anhydromuropeptides recycling II in an organism or community that the file does not name
Subsystem of 1_BLASTP (AuReMe/MeneVal), a genome-scale metabolic model of an organism or community that the file does not name. It holds 5 reactions and 9 genes.
The model file names no subsystems; reactions are grouped by the subsystem or pathway that their identifiers have in BiGG, VMH, KEGG or MetaCyc, so a group may be only a fragment of its pathway.

- H2O + GlcNAc-1,6-anhMurNAc-L-Ala-γ-D-Glu-DAP-D-Ala -> L-alanyl-γ-D-glutamyl-meso-2,6-diaminopimeloyl-D-alanine + N-acetyl-β-D-glucosamine-1,6-anhydro-N-acetyl-β-D-muramate in the cytosol. N-acetylmuramoyl-L-alanine amidase amiC precursor, encoded by (c5253) or (c0129) or (c2969) or (c3411) or (c1000).
- N-acetyl-β-D-glucosamine-1,6-anhydro-N-acetyl-β-D-muramate + H2O -> 1,6-anhydro-N-acetyl-β-muramate + N-acetyl-β-D-glucosamine in the cytosol. Beta-hexosaminidase, encoded by c1380.
- 1,6-anhydro-N-acetyl-β-muramate + ATP + H2O -> N-acetyl-D-muramate 6-phosphate + ADP + H+ in the cytosol. ATP:1,6-anhydro-N-acetyl-beta-muramate 6-phosphotransferase, encoded by c2032.
- L-alanyl-γ-D-glutamyl-meso-2,6-diaminopimeloyl-D-alanine + H2O -> D-alanine + L-alanyl-γ-D-glutamyl-meso-diaminopimelate in the cytosol. Muramoyltetrapeptide carboxypeptidase, encoded by c1641.
- UDP-N-acetyl-α-D-muramate + ATP + L-alanyl-γ-D-glutamyl-meso-diaminopimelate -> H+ + phosphate + UDP-N-acetyl-α-D-muramoyl-L-alanyl-γ-D-glutamyl-meso-2,6-diaminopimelate + ADP in the cytosol. UDP-N-acetylmuramate:L-alanyl-gamma-D-glutamyl- meso-diaminopimelate ligase, encoded by c5331.